Onthocola_B_stercoravium_corn_gapFilled_adapted (ParkinsonLab/Chicken_microbiome): 2,4-dinitrotoluene degradation
Organism: an organism or community that the file does not name
3 reactions and 1 gene.

1. 2-Methyl-3-oxopropanoate:NAD+ oxidoreductase (CoA-propanoylating) (rxn00671_c0), EC 1.2.1.27
   NAD + CoA + 3-Oxo-2-methylpropanoate → CO2 + NADH + Propionyl-CoA  (cytosol)
   Genes: k141_208_258_1694

2. 3-Oxopropanoate:NAD+ oxidoreductase (decarboxylating, CoA-acetylating) (rxn02424_c0), EC 1.2.1.27
   H2O + NAD + CoA + 3-Oxo-2-methylpropanoate → H+ + NADH + Propionyl-CoA + H2CO3  (cytosol)
   Genes: k141_208_258_1694

3. (S)-Methylmalonate semialdehyde:NAD+ oxidoreductase (CoA-propanoylating) (rxn15094_c0), EC 1.2.1.27
   NAD + CoA + (2S)-2-methyl-3-oxopropanoate → CO2 + NADH + Propionyl-CoA  (cytosol)
   Genes: k141_208_258_1694